2775506928_genes (wtscott31/megasphaera-mjr8396c-gem): L-threonine biosynthesis
Organism: an organism or community that the file does not name
3 reactions and 2 genes.

1. ATP:L-homoserine O-phosphotransferase (rxn01300_c0), EC 2.7.1.39
   ATP + L-Homoserine → H+ + ADP + O-Phospho-L-homoserine  (cytosol)
   Genes: 2776382354

2. O-phospho-L-homoserine phosphate-lyase (adding water;L-threonine-forming) (rxn01069_c0), EC 4.2.3.1
   H2O + O-Phospho-L-homoserine ⇌ Phosphate + L-Threonine  (cytosol)
   Genes: 2776382475

3. O-Phospho-4-hydroxy-L-threonine phospho-lyase (adding water) (rxn03446_c0), EC 4.2.3.1
   H2O + 4-(Phosphonooxy)-threonine ⇌ Phosphate + 4-Hydroxy-L-threonine  (cytosol)
   Genes: 2776382475